A KEGG organism pathway
Organism: Georhizobium profundi (Prokaryotes > Bacteria > Alphaproteobacteria > Georhizobium)
Genes are placed on KEGG's reference pathway by orthology. The organism may not use every step.

## Reaction sequence 1
Step 1: Pyruvate => (S)-2-Acetolactate. (S)-2-Acetolactate + CO2 <=> 2 Pyruvate (R00226, EC 2.2.1.6). Catalysed by acetolactate synthase I/II/III large subunit: D5400_08195, D5400_08625; acetolactate synthase I/III small subunit: ilvN (D5400_08630).
Step 2: (S)-2-Acetolactate <=> 3-Hydroxy-3-methyl-2-oxobutanoic acid (R05071, EC 1.1.1.86). Catalysed by ketol-acid reductoisomerase: ilvC (D5400_08685).
Step 3: 3-Hydroxy-3-methyl-2-oxobutanoic acid => (R)-2,3-Dihydroxy-3-methylbutanoate. (R)-2,3-Dihydroxy-3-methylbutanoate + NADP+ <=> 3-Hydroxy-3-methyl-2-oxobutanoic acid + NADPH + H+ (R04440, EC 1.1.1.86). Catalysed by ketol-acid reductoisomerase: ilvC.
* Alternative to steps 2-3: (S)-2-Acetolactate => (R)-2,3-Dihydroxy-3-methylbutanoate. (R)-2,3-Dihydroxy-3-methylbutanoate + NADP+ <=> (S)-2-Acetolactate + NADPH + H+ (R04439, EC 1.1.1.86). Catalysed by ketol-acid reductoisomerase: ilvC.
Step 4: (R)-2,3-Dihydroxy-3-methylbutanoate => 3-Methyl-2-oxobutanoic acid. (R)-2,3-Dihydroxy-3-methylbutanoate <=> 3-Methyl-2-oxobutanoic acid + H2O (R04441, EC 4.2.1.9). Catalysed by dihydroxy-acid dehydratase: D5400_07685, ilvD (D5400_13800).
Step 5: 3-Methyl-2-oxobutanoic acid <=> L-Valine. L-Valine + 2-Oxoglutarate <=> 3-Methyl-2-oxobutanoic acid + L-Glutamate (R01214, EC 2.6.1.42). Catalysed by branched-chain amino acid aminotransferase: D5400_07760, D5400_16740.
Step 6: New starting compound: 2-Oxobutanoate => (S)-2-Aceto-2-hydroxybutanoate. Pyruvate + 2-Oxobutanoate <=> (S)-2-Aceto-2-hydroxybutanoate + CO2 (R08648, EC 2.2.1.6). Catalysed by acetolactate synthase I/II/III large subunit: D5400_08195, D5400_08625; acetolactate synthase I/III small subunit: ilvN.
Step 7: (S)-2-Aceto-2-hydroxybutanoate <=> (R)-3-Hydroxy-3-methyl-2-oxopentanoate (R05069, EC 1.1.1.86). Catalysed by ketol-acid reductoisomerase: ilvC.
Step 8: (R)-3-Hydroxy-3-methyl-2-oxopentanoate => (R)-2,3-Dihydroxy-3-methylpentanoate. (R)-2,3-Dihydroxy-3-methylpentanoate + NADP+ <=> (R)-3-Hydroxy-3-methyl-2-oxopentanoate + NADPH + H+ (R05068, EC 1.1.1.86). Catalysed by ketol-acid reductoisomerase: ilvC.
Step 9: (R)-2,3-Dihydroxy-3-methylpentanoate => (S)-3-Methyl-2-oxopentanoic acid. (R)-2,3-Dihydroxy-3-methylpentanoate <=> (S)-3-Methyl-2-oxopentanoic acid + H2O (R05070, EC 4.2.1.9). Catalysed by dihydroxy-acid dehydratase: D5400_07685, ilvD.
Step 10: (S)-3-Methyl-2-oxopentanoic acid <=> L-Isoleucine. L-Isoleucine + 2-Oxoglutarate <=> (S)-3-Methyl-2-oxopentanoic acid + L-Glutamate (R02199, EC 2.6.1.42). Catalysed by branched-chain amino acid aminotransferase: D5400_07760, D5400_16740.

## Reaction sequence 2
Step 1: Oxaloacetate + Acetyl-CoA => Citrate. Citrate + CoA <=> Acetyl-CoA + H2O + Oxaloacetate (R00351, EC 2.3.3.1). Catalysed by citrate synthase: gltA (D5400_13520), D5400_20300.
Step 2: Citrate => Isocitrate. Citrate <=> cis-Aconitate + H2O (R01325, EC 4.2.1.3). Catalysed by aconitate hydratase: acnA (D5400_03095). Then: Isocitrate <=> cis-Aconitate + H2O (R01900, EC 4.2.1.3). Catalysed by aconitate hydratase: acnA. Alternatively: Citrate <=> Isocitrate (R01324, EC 4.2.1.3). Catalysed by aconitate hydratase: acnA.
Step 3: Isocitrate => 2-Oxoglutarate. Isocitrate + NADP+ <=> Oxalosuccinate + NADPH + H+ (R01899, EC 1.1.1.42). Catalysed by isocitrate dehydrogenase: D5400_11120. Then: Oxalosuccinate <=> 2-Oxoglutarate + CO2 (R00268, EC 1.1.1.42). Catalysed by isocitrate dehydrogenase: D5400_11120. Alternatively: Isocitrate + NADP+ <=> 2-Oxoglutarate + CO2 + NADPH + H+ (R00267, EC 1.1.1.42). Catalysed by isocitrate dehydrogenase: D5400_11120. Alternatively: Isocitrate + NAD+ <=> 2-Oxoglutarate + CO2 + NADH + H+ (R00709, EC 1.1.1.41). Catalysed by isocitrate dehydrogenase (NAD+): D5400_04200.

## Reaction sequence 3
Step 1: L-Glutamate => N-Acetyl-L-glutamate. Acetyl-CoA + L-Glutamate <=> CoA + N-Acetyl-L-glutamate (R00259, EC 2.3.1.1). Catalysed by glutamate N-acetyltransferase / amino-acid N-acetyltransferase: argJ (D5400_20795).
Step 2: N-Acetyl-L-glutamate => N-Acetyl-L-glutamate 5-phosphate. ATP + N-Acetyl-L-glutamate <=> ADP + N-Acetyl-L-glutamate 5-phosphate (R02649, EC 2.7.2.8). Catalysed by acetylglutamate kinase: argB (D5400_01200).
Step 3: N-Acetyl-L-glutamate 5-phosphate => N-Acetyl-L-glutamate 5-semialdehyde. N-Acetyl-L-glutamate 5-semialdehyde + Orthophosphate + NADP+ <=> N-Acetyl-L-glutamate 5-phosphate + NADPH + H+ (R03443, EC 1.2.1.38). Catalysed by N-acetyl-gamma-glutamyl-phosphate reductase: argC (D5400_14875).
Step 4: N-Acetyl-L-glutamate 5-semialdehyde => N-Acetylornithine. N-Acetylornithine + 2-Oxoglutarate <=> N-Acetyl-L-glutamate 5-semialdehyde + L-Glutamate (R02283, EC 2.6.1.11). Catalysed by acetylornithine/N-succinyldiaminopimelate aminotransferase: D5400_05325.
Step 5: N-Acetylornithine => L-Ornithine. N-Acetylornithine + H2O <=> Acetate + L-Ornithine (R00669, EC 3.5.1.16). Catalysed by acetylornithine deacetylase: argE (D5400_03625), argE (D5400_05165). Alternatively: N-Acetylornithine + L-Glutamate <=> L-Ornithine + N-Acetyl-L-glutamate (R02282, EC 2.3.1.35). Catalysed by glutamate N-acetyltransferase / amino-acid N-acetyltransferase: argJ.

## Reaction sequence 4
Step 1: 3-Methyl-2-oxobutanoic acid + Acetyl-CoA => alpha-Isopropylmalate. alpha-Isopropylmalate + CoA <=> Acetyl-CoA + 3-Methyl-2-oxobutanoic acid + H2O (R01213, EC 2.3.3.13). Catalysed by 2-isopropylmalate synthase: leuA (D5400_07535), D5400_15425, D5400_15430.
Step 2: alpha-Isopropylmalate => (2R,3S)-3-Isopropylmalate. alpha-Isopropylmalate <=> 2-Isopropylmaleate + H2O (R03968, EC 4.2.1.33). Catalysed by 3-isopropylmalate/(R)-2-methylmalate dehydratase large subunit: leuC (D5400_03205), D5400_12060; 3-isopropylmalate/(R)-2-methylmalate dehydratase small subunit: leuD (D5400_02875), D5400_12065. Then: (2R,3S)-3-Isopropylmalate <=> 2-Isopropylmaleate + H2O (R04001, EC 4.2.1.33). Catalysed by 3-isopropylmalate/(R)-2-methylmalate dehydratase large subunit: leuC, D5400_12060; 3-isopropylmalate/(R)-2-methylmalate dehydratase small subunit: leuD, D5400_12065.
Step 3: (2R,3S)-3-Isopropylmalate => 4-Methyl-2-oxopentanoate. (2R,3S)-3-Isopropylmalate + NAD+ <=> (2S)-2-Isopropyl-3-oxosuccinate + NADH + H+ (R04426, EC 1.1.1.85). Catalysed by 3-isopropylmalate dehydrogenase: D5400_01995, leuB (D5400_02775). Then: 4-Methyl-2-oxopentanoate + CO2 <=> (2S)-2-Isopropyl-3-oxosuccinate (R01652). Non-enzymatic.

## Reaction sequence 5
Step 1: L-Aspartate => 4-Phospho-L-aspartate. ATP + L-Aspartate <=> ADP + 4-Phospho-L-aspartate (R00480, EC 2.7.2.4). Catalysed by aspartate kinase: D5400_05115, D5400_20740.
Step 2: 4-Phospho-L-aspartate => L-Aspartate 4-semialdehyde. L-Aspartate 4-semialdehyde + Orthophosphate + NADP+ <=> 4-Phospho-L-aspartate + NADPH + H+ (R02291, EC 1.2.1.11). Catalysed by aspartate-semialdehyde dehydrogenase: D5400_02765.
Step 3: L-Aspartate 4-semialdehyde => L-2,4-Diaminobutanoate. L-Glutamate + L-Aspartate 4-semialdehyde <=> 2-Oxoglutarate + L-2,4-Diaminobutanoate (R06977, EC 2.6.1.76). Catalysed by diaminobutyrate-2-oxoglutarate transaminase: ectB (D5400_05105).
Step 4: L-2,4-Diaminobutanoate => N(gamma)-Acetyldiaminobutyrate. L-2,4-Diaminobutanoate + Acetyl-CoA <=> N(gamma)-Acetyldiaminobutyrate + CoA (R06978, EC 2.3.1.178). Catalysed by L-2,4-diaminobutyric acid acetyltransferase: ectA (D5400_05100).
Step 5: N(gamma)-Acetyldiaminobutyrate => Ectoine. N(gamma)-Acetyldiaminobutyrate <=> H2O + Ectoine (R06979, EC 4.2.1.108). Catalysed by L-ectoine synthase: D5400_05110.

## Reaction sequence 6 (genes listed for only part of it)
Step 1: Pyruvate => (R)-2-Methylmalate. Reaction R07399. No gene is listed for this step.
Step 2: (R)-2-Methylmalate => 2-Methylmaleate. (R)-2-Methylmalate <=> 2-Methylmaleate + H2O (R03896, EC 4.2.1.35). Catalysed by 3-isopropylmalate/(R)-2-methylmalate dehydratase large subunit: leuC, D5400_12060; 3-isopropylmalate/(R)-2-methylmalate dehydratase small subunit: leuD, D5400_12065.
Step 3: 2-Methylmaleate => D-erythro-3-Methylmalate. 2-Methylmaleate + H2O <=> D-erythro-3-Methylmalate (R03898, EC 4.2.1.35). Catalysed by 3-isopropylmalate/(R)-2-methylmalate dehydratase large subunit: leuC, D5400_12060; 3-isopropylmalate/(R)-2-methylmalate dehydratase small subunit: leuD, D5400_12065.
Step 4: D-erythro-3-Methylmalate => 2-Oxobutanoate. 2-Oxobutanoate + CO2 + NADH + H+ <=> D-erythro-3-Methylmalate + NAD+ (R00994, EC 1.1.1.85). Catalysed by 3-isopropylmalate dehydrogenase: D5400_01995, leuB.

## Further reactions
* Links 2-Oxoglutarate + L-Phenylalanine and L-Glutamate + Phenylpyruvate. L-Phenylalanine + 2-Oxoglutarate <=> Phenylpyruvate + L-Glutamate (R00694, EC 2.6.1.1). Catalysed by aspartate aminotransferase: D5400_03640, D5400_07805, D5400_19880.
* Links 2-Oxoglutarate + L-Tyrosine and L-Glutamate + 3-(4-Hydroxyphenyl)pyruvate. L-Tyrosine + 2-Oxoglutarate <=> 3-(4-Hydroxyphenyl)pyruvate + L-Glutamate (R00734, EC 2.6.1.1). Catalysed by aspartate aminotransferase: D5400_03640, D5400_07805, D5400_19880.
* 2-Oxoglutarate => Succinyl-CoA. 2-Oxoglutarate + CoA + NAD+ <=> Succinyl-CoA + CO2 + NADH + H+ (R08549, EC 1.2.1.105). Catalysed by 2-oxoglutarate dehydrogenase E1 component: D5400_03290; dihydrolipoyl dehydrogenase: D5400_03300, lpdA (D5400_03370), lpdA (D5400_13285); 2-oxoglutarate dehydrogenase E2 component (dihydrolipoamide succinyltransferase): odhB (D5400_03295).
* 2-Oxoadipate => Glutaryl-CoA. 2-Oxoadipate + CoA + NAD+ <=> Glutaryl-CoA + CO2 + NADH + H+ (R01933, EC 1.2.1.-). Catalysed by dihydrolipoyl dehydrogenase: D5400_03300, lpdA; 2-oxoglutarate dehydrogenase E2 component (dihydrolipoamide succinyltransferase): odhB.
* Pyruvate => Acetyl-CoA. Pyruvate + CoA + NAD+ <=> Acetyl-CoA + CO2 + NADH + H+ (R00209, EC 1.2.1.104). Catalysed by pyruvate dehydrogenase E1 component subunit alpha: pdhA (D5400_13305); pyruvate dehydrogenase E1 component subunit beta: D5400_13300; dihydrolipoyl dehydrogenase: D5400_03300, lpdA; pyruvate dehydrogenase E2 component (dihydrolipoyllysine-residue acetyltransferase): D5400_13295.
* 3-Methyl-2-oxobutanoic acid => 2-Methylpropanoyl-CoA. 3-Methyl-2-oxobutanoic acid + CoA + NAD+ <=> 2-Methylpropanoyl-CoA + CO2 + NADH + H+ (R01210, EC 1.2.1.25). Catalysed by 2-oxoisovalerate dehydrogenase E1 component subunit alpha: D5400_03355; 2-oxoisovalerate dehydrogenase E1 component subunit beta: D5400_03360; dihydrolipoyl dehydrogenase: D5400_03300, lpdA; 2-oxoisovalerate dehydrogenase E2 component (dihydrolipoyl transacylase): D5400_03365.
* 2-Oxobutanoate <=> (S)-2-Aminobutanoate. (S)-2-Aminobutanoate + 2-Oxoglutarate <=> 2-Oxobutanoate + L-Glutamate (R10991, EC 2.6.1.42). Catalysed by branched-chain amino acid aminotransferase: D5400_07760, D5400_16740.
* (S)-3-Methyl-2-oxopentanoic acid => (S)-2-Methylbutanoyl-CoA. (S)-3-Methyl-2-oxopentanoic acid + CoA + NAD+ <=> (S)-2-Methylbutanoyl-CoA + CO2 + NADH + H+ (R03171, EC 1.2.1.25). Catalysed by 2-oxoisovalerate dehydrogenase E1 component subunit alpha: D5400_03355; 2-oxoisovalerate dehydrogenase E1 component subunit beta: D5400_03360; dihydrolipoyl dehydrogenase: D5400_03300, lpdA; 2-oxoisovalerate dehydrogenase E2 component (dihydrolipoyl transacylase): D5400_03365.
* Oxaloacetate <=> L-Aspartate. L-Aspartate + 2-Oxoglutarate <=> Oxaloacetate + L-Glutamate (R00355, EC 2.6.1.1). Catalysed by aspartate aminotransferase: D5400_03640, D5400_07805, D5400_19880.
* alpha-Isopropylmalate => (2R,3S)-3-Isopropylmalate. (2R,3S)-3-Isopropylmalate <=> alpha-Isopropylmalate (R10170, EC 4.2.1.33). Catalysed by 3-isopropylmalate/(R)-2-methylmalate dehydratase large subunit: leuC, D5400_12060; 3-isopropylmalate/(R)-2-methylmalate dehydratase small subunit: leuD, D5400_12065.
* (2R,3S)-3-Isopropylmalate => 4-Methyl-2-oxopentanoate. (2R,3S)-3-Isopropylmalate + NAD+ <=> 4-Methyl-2-oxopentanoate + CO2 + NADH + H+ (R10052, EC 1.1.1.85). Catalysed by 3-isopropylmalate dehydrogenase: D5400_01995, leuB.
* 4-Methyl-2-oxopentanoate <=> L-Leucine. L-Leucine + 2-Oxoglutarate <=> 4-Methyl-2-oxopentanoate + L-Glutamate (R01090, EC 2.6.1.42). Catalysed by branched-chain amino acid aminotransferase: D5400_07760, D5400_16740.
* 4-Methyl-2-oxopentanoate => 3-Methylbutanoyl-CoA. 4-Methyl-2-oxopentanoate + CoA + NAD+ <=> 3-Methylbutanoyl-CoA + CO2 + NADH + H+ (R01651, EC 1.2.1.25). Catalysed by 2-oxoisovalerate dehydrogenase E1 component subunit alpha: D5400_03355; 2-oxoisovalerate dehydrogenase E1 component subunit beta: D5400_03360; dihydrolipoyl dehydrogenase: D5400_03300, lpdA; 2-oxoisovalerate dehydrogenase E2 component (dihydrolipoyl transacylase): D5400_03365.
* 2-(2'-Methylthio)ethylmalic acid <=> 3-(2'-Methylthio)ethylmalic acid (R08620, EC 4.2.1.170). Catalysed by 3-isopropylmalate/(R)-2-methylmalate dehydratase large subunit: leuC, D5400_12060.
* Links 2-Oxo-5-methylthiopentanoic acid and Homomethionine. 2-Oxo-5-methylthiopentanoic acid + L-Amino acid <=> Homomethionine + 2-Oxo acid (R08622, EC 2.6.1.-). Catalysed by branched-chain amino acid aminotransferase: D5400_07760, D5400_16740.
* 2-(3'-Methylthio)propylmalic acid <=> 3-(3'-Methylthio)propylmalic acid (R08624, EC 4.2.1.170). Catalysed by 3-isopropylmalate/(R)-2-methylmalate dehydratase large subunit: leuC, D5400_12060.
* Links 2-Oxo-6-methylthiohexanoic acid and Dihomomethionine. 2-Oxo-6-methylthiohexanoic acid + L-Amino acid <=> Dihomomethionine + 2-Oxo acid (R08626, EC 2.6.1.-). Catalysed by branched-chain amino acid aminotransferase: D5400_07760, D5400_16740.
* 2-(4'-Methylthio)butylmalic acid <=> 3-(4'-Methylthio)butylmalic acid (R08628, EC 4.2.1.170). Catalysed by 3-isopropylmalate/(R)-2-methylmalate dehydratase large subunit: leuC, D5400_12060.
* 2-(5'-Methylthio)pentylmalic acid <=> 3-(5'-Methylthio)pentylmalic acid (R08634, EC 4.2.1.170). Catalysed by 3-isopropylmalate/(R)-2-methylmalate dehydratase large subunit: leuC, D5400_12060.
* 2-(6'-Methylthio)hexylmalic acid <=> 3-(6'-Methylthio)hexylmalic acid (R08641, EC 4.2.1.170). Catalysed by 3-isopropylmalate/(R)-2-methylmalate dehydratase large subunit: leuC, D5400_12060.
* 2-(7'-Methylthio)heptylmalic acid <=> 3-(7'-Methylthio)heptylmalic acid (R08645, EC 4.2.1.170). Catalysed by 3-isopropylmalate/(R)-2-methylmalate dehydratase large subunit: leuC, D5400_12060.

The pathway described above: 2-Oxocarboxylic acid metabolism - Georhizobium profundi
KEGG pathway abaw01210
Class: Pathway map

2-Oxocarboxylic acids, also called 2-oxo acids and alpha-keto acids, are the most elementary set of metabolites that includes pyruvate (2-oxopropanoate), 2-oxobutanoate, oxaloacetate (2-oxosuccinate) and 2-oxoglutarate. This diagram illustrates the architecture of chain extension and modification reaction modules for 2-oxocarboxylic acids. The chain extension module RM001 is a tricarboxylic pathway where acetyl-CoA derived carbon is used to extend the chain length by one. The chain modification modules RM002 (including RM032) and RM033, together with a reductive amination step (RC00006 or RC00036), generate basic and branched-chain amino acids, respectively. The modification module RM030 is used in the biosynthesis of glucosinolates, a class of plant secondary metabolites, for conversion to oxime followed by addition of thio-glucose moiety. Furthermore, the chain extension from 2-oxoadipate to 2-oxosuberate is followed by coenzyme B biosynthesis in methonogenic archaea.

## Modules complete in this genome
* Valine/isoleucine biosynthesis, pyruvate => valine / 2-oxobutanoate => isoleucine (M00019)
* Ornithine biosynthesis, glutamate => ornithine (M00028)
* Ectoine biosynthesis, aspartate => ectoine (M00033)
* Citrate cycle, first carbon oxidation, oxaloacetate => 2-oxoglutarate (M00010)
* Citrate cycle, second carbon oxidation, 2-oxoglutarate => oxaloacetate (M00011)
* Leucine biosynthesis, 2-oxoisovalerate => 2-oxoisocaproate (M00432)
* Pyruvate oxidation, pyruvate => acetyl-CoA (M00307)
